One subsystem of SRR9275450.asm1 (Gibbons-Lab/2021_microbiome_course_data), a genome-scale metabolic model of an organism or community that the file does not name: 13 reactions and 13 genes.
The model file names no subsystems; reactions are grouped by the subsystem or pathway that their identifiers have in BiGG, VMH, KEGG or MetaCyc, so a group may be only a fragment of its pathway.

1. Beta-glucosidase, EC 3.2.1.21, 3.2.1.74
   Cellobiose + H2O <-> 2 D-Glucose  (cytosol)
   Genes: k141_25_5 or k141_65_2
   KEGG R00306, R06104; MetaNetX MNXR96241

2. Maltose 6  phosphate glucosidase, EC 3.2.1.122
   H2O + Maltose 6'-phosphate <-> D-Glucose 6-phosphate + D-Glucose  (cytosol)
   Rhea 20421, 20422; KEGG R00838, R06115; MetaNetX MNXR101336

3. FFSD_2
   H2O + Sucrose 6-phosphate -> Beta-D-fructose + D-Glucose 6-phosphate  (cytosol)
   Genes: k141_15_25

4. Glycogen synthase  ADPGlc   4 units
   4 ADPglucose -> 4 ADP + Glycogen 4 units linear glucan + 4 H+  (cytosol)

5. 1 4 alpha glucan branching enzyme  glyg4n   bglyg4n
   Glycogen 4 units linear glucan -> Branching glycogen 4 units  (cytosol)
   Genes: k141_68_4

6. Glycogen phosphorylase  4 units
   Branching glycogen 4 units + 4 Phosphate -> 4 D-Glucose 1-phosphate  (cytosol)
   Genes: k141_10_2

7. Glycogen debranching enzyme  bglyg4n   glyg4n
   Branching glycogen 4 units -> Glycogen 4 units linear glucan  (cytosol)
   Genes: k141_46_26

8. Glycogen phosphorylase  4 units
   Glycogen 4 units linear glucan + 4 Phosphate -> 4 D-Glucose 1-phosphate  (cytosol)
   Genes: k141_10_2

9. Isoamylase
   Branching glycogen 4 units + H2O -> Maltotetraose  (cytosol)
   Genes: k141_46_26

10. RXN-12960
   ATP + Maltose <-> ADP + H+ + Alpha-maltose 1-phosphate  (cytosol)
   Genes: k141_48_11

11. Maltosyltransferase  4 units specific
   2 Alpha-maltose 1-phosphate -> Glycogen 4 units linear glucan + 2 Phosphate  (cytosol)
   Genes: k141_69_34

12. Alpha glucosidase, EC 3.2.1.20
   H2O + Maltose -> 2 D-Glucose  (cytosol)
   Genes: k141_15_73 or k141_17_19 or k141_17_21 or k141_73_27
   KEGG R00028; MetaNetX MNXR101350

13. MNXR86162
   Maltose + Phosphate -> H2O + Maltose 6'-phosphate  (cytosol)
   Genes: k141_64_17

Subsystem: Starch and sucrose metabolism